Pathway: Amino sugar and nucleotide sugar metabolism - Streptomyces sp. F41
KEGG pathway stfi00520
Organism: Streptomyces sp. F41 (Prokaryotes > Bacteria > Actinomycetota > Streptomyces)
Projected from a reference pathway through KEGG orthologs, so not all of it need apply to this organism.
Only part of this genome's gene assignments is listed here.
Class: Metabolism > Glycan biosynthesis and metabolism

[UDP-GlcNAc biosynthesis, prokaryotes, Fru-6P => UDP-GlcNAc (module M00909, complete in this genome)]
(1) D-Fructose 6-phosphate => D-Glucosamine 6-phosphate. Reaction R00768.
(2) D-Glucosamine 6-phosphate <=> alpha-D-Glucosamine 1-phosphate. Reaction R02060.
(3) alpha-D-Glucosamine 1-phosphate => N-Acetyl-alpha-D-glucosamine 1-phosphate. Acetyl-CoA + alpha-D-Glucosamine 1-phosphate <=> CoA + N-Acetyl-alpha-D-glucosamine 1-phosphate (R05332, EC 2.3.1.157). Catalysed by bifunctional UDP-N-acetylglucosamine pyrophosphorylase / glucosamine-1-phosphate N-acetyltransferase: glmU (WID27_23365).
(4) N-Acetyl-alpha-D-glucosamine 1-phosphate => UDP-N-acetyl-alpha-D-glucosamine. UTP + N-Acetyl-alpha-D-glucosamine 1-phosphate <=> Diphosphate + UDP-N-acetyl-alpha-D-glucosamine (R00416, EC 2.7.7.23). Catalysed by bifunctional UDP-N-acetylglucosamine pyrophosphorylase / glucosamine-1-phosphate N-acetyltransferase: glmU.

[Further reactions]
alpha-D-Glucose 6-phosphate <=> D-Glucose 1-phosphate. D-Glucose 1-phosphate <=> alpha-D-Glucose 6-phosphate (R00959, EC 5.4.2.2). Catalysed by phosphoglucomutase: pgm (WID27_35035).
alpha-D-Galactose => alpha-D-Galactose 1-phosphate. ATP + alpha-D-Galactose <=> ADP + alpha-D-Galactose 1-phosphate (R01092, EC 2.7.1.6). Catalysed by galactokinase: galK (WID27_23300).
N-Acetyl-D-glucosamine 6-phosphate => D-Glucosamine 6-phosphate. N-Acetyl-D-glucosamine 6-phosphate + H2O <=> D-Glucosamine 6-phosphate + Acetate (R02059, EC 3.5.1.25). Catalysed by N-acetylglucosamine-6-phosphate deacetylase: nagA (WID27_16740).
N-Acetyl-D-glucosamine => N-Acetyl-D-glucosamine 6-phosphate. Protein N(pi)-phospho-L-histidine + N-Acetyl-D-glucosamine <=> Protein histidine + N-Acetyl-D-glucosamine 6-phosphate (R05199, EC 2.7.1.193). Catalysed by sugar PTS system EIIA component: WID27_32510.
N-Acetylmuramic acid 6-phosphate <=> N-Acetyl-D-glucosamine 6-phosphate. (R)-Lactate + N-Acetyl-D-glucosamine 6-phosphate <=> N-Acetylmuramic acid 6-phosphate + H2O (R08555, EC 4.2.1.126). Catalysed by N-acetylmuramic acid 6-phosphate etherase: murQ (WID27_16520).
N-Acetylmuramate => N-Acetylmuramic acid 6-phosphate. N-Acetylmuramate + Protein N(pi)-phospho-L-histidine <=> N-Acetylmuramic acid 6-phosphate + Protein histidine (R08559, EC 2.7.1.192). Catalysed by sugar PTS system EIIA component: WID27_32510.
D-Glucose => alpha-D-Glucose 6-phosphate. Protein N(pi)-phospho-L-histidine + D-Glucose <=> Protein histidine + alpha-D-Glucose 6-phosphate (R02738, EC 2.7.1.199). Catalysed by sugar PTS system EIIA component: WID27_32510.

[Modules complete in this genome]
UDP-Glc biosynthesis, Glc => UDP-Glc (M00549)
UDP-Gal biosynthesis, Gal => UDP-Gal (M00554)
UDP-GlcNAc biosynthesis, prokaryotes, Fru-6P => UDP-GlcNAc (M00909)
UDP-MurNAc biosynthesis, Fru-6P => UDP-MurNAc (M00995)
